AGORA2 Escherichia coli O157 H7 str EC4084: Folate metabolism
Organism: Escherichia coli O157 H7 str EC4084
20 reactions and 18 genes.

- chorismate + L-glutamine → 4-amino-4-deoxychorismate + L-glutamate in the cytosol. 4-amino-4-deoxychorismate synthase (EC 2.6.1.85), encoded by 702432.3.1220_22.peg or 702432.3.4614_21.peg.
- 4-amino-4-deoxychorismate → 4-Aminobenzoate + H+ + Pyruvate in the cytosol. 4-aminobenzoate synthase (EC 4.1.3.38), encoded by 702432.3.4390.peg.
- 2-Amino-4-hydroxy-6-hydroxymethyl-7,8-dihydropteridine + 4-Aminobenzoate → Dihydropteroate + H2O in the cytosol. dihydropteroate synthase (EC 2.5.1.15), encoded by EC4084_RS01535.
- ATP + Dihydropteroate + L-glutamate → ADP + 7,8-Dihydrofolate + H+ + phosphate in the cytosol. dihydrofolate synthase (EC 6.3.2.12), encoded by 702432.3.1738_11_19.peg.
- 7,8-Dihydrofolate + NADP+ ⇌ Folate + NADPH in the cytosol. dihydrofolate reductase (EC 1.5.1.3), encoded by EC4084_RS14790 or EC4084_RS26920.
- 7,8-Dihydrofolate + H+ + NADPH ⇌ NADP+ + 5,6,7,8-Tetrahydrofolate in the cytosol. Dihydrofolate Reductase (EC 1.5.1.3), encoded by 702432.3.5145_12.peg.
- ATP + L-glutamate + 5,6,7,8-Tetrahydrofolate → ADP + H+ + phosphate + Tetrahydrofolyl-[Glu](2) in the cytosol. TetrahydrofolateL-glutamate gamma-ligase (ADP-forming) (EC 6.3.2.17), encoded by 702432.3.1738_11_19.peg.
- 2-Amino-4-hydroxy-6-hydroxymethyl-7,8-dihydropteridine diphosphate + 4-Aminobenzoate → Dihydropteroate + Diphosphate in the cytosol. dihydropteroate synthase (EC 2.5.1.15), encoded by 702432.3.276.peg.
- 10-Formyltetrahydrofolate + ATP + 4 L-glutamate → 10-formyltetrahydrofolate-[Glu](5) + ADP + 3 H2O + H+ + phosphate in the cytosol. Folylpolyglutamate Synthetase (10Fthf) (EC 6.3.2.17), encoded by EC4084_RS09065 and EC4084_RS09065.
- 7,8-dihydroneopterin 3-triphosphate(4-) + 3 H2O → Dihydroneopterin + 2 H+ + 3 phosphate in the cytosol. alkaline phosphatase (Dihydroneopterin) (EC 3.1.3.1), encoded by EC4084_RS16760.
- Dihydroneopterin → 2-Amino-4-hydroxy-6-hydroxymethyl-7,8-dihydropteridine + glycolaldehyde in the cytosol. dihydroneopterin aldolase (EC 4.1.2.25), encoded by 702432.3.2086_7.peg.
- 2-Amino-4-hydroxy-6-hydroxymethyl-7,8-dihydropteridine + ATP → 2-Amino-4-hydroxy-6-hydroxymethyl-7,8-dihydropteridine diphosphate + AMP + H+ in the cytosol. 2-amino-4-hydroxy-6-hydroxymethyldihydropteridine diphosphokinase (EC 2.7.6.3), encoded by 702432.3.4551.peg.
- meso-2,6-Diaminoheptanedioate + H2O + NADP+ ⇌ H+ + L-2-Amino-6-oxopimelate + NADPH + Ammonium in the cytosol. Meso-diaminopimelate D-dehydrogenase (EC 1.4.1.16), encoded by 702432.3.3604.peg.
- 7,8-dihydroneopterin 3-triphosphate(4-) + H2O → Dihydroneopterin monophosphate + H+ + Diphosphate in the cytosol. Dihydroneopterin triphosphate pyrophosphatase (EC 3.6.1.-), no gene assigned.
- Dihydroneopterin monophosphate + H2O → Dihydroneopterin + phosphate in the cytosol. Dihydroneopterin monophosphate dephosphorylase (EC 3.6.1.-), no gene assigned.
- 5-formyltetrahydrofolate(2-) + ATP → ADP + 5,10-Methenyltetrahydrofolate + phosphate in the cytosol. 5-Formethyltetrahydrofolate Cyclo-Ligase (EC 6.3.3.2), encoded by EC4084_RS01300.
- H2O + 5,10-Methenyltetrahydrofolate ⇌ 10-Formyltetrahydrofolate + H+ in the cytosol. Methenyltetrahydrofolate Cyclohydrolase (EC 3.5.4.9), encoded by EC4084_RS03125 and EC4084_RS03125.
- 10-Formyltetrahydrofolate + H2O → Formate + H+ + 5,6,7,8-Tetrahydrofolate in the cytosol. formyltetrahydrofolate deformylase (EC 3.5.1.10), encoded by EC4084_RS06430.
- 5,10-Methylenetetrahydrofolate + NADP+ ⇌ 5,10-Methenyltetrahydrofolate + NADPH in the cytosol. Methylenetetrahydrofolate Dehydrogenase (NADP) (EC 1.5.1.5), encoded by EC4084_RS03125 and EC4084_RS03125.
- 5-Methyltetrahydrofolate + NADP+ ⇌ 2 H+ + 5,10-Methylenetetrahydrofolate + NADPH in the cytosol. methylenetetrahydrofolate reductase NADPH2 (EC 1.5.1.20), encoded by EC4084_RS21040.